halo_keggmodel_40 (Halo-GEM): Galactose metabolism
Organism: an organism that the file does not name
8 reactions and 9 genes.

- H2O + Sucrose <-> D-Glucose + D-Fructose in the system. sucrose glucohydrolase (EC 3.2.1.10, 3.2.1.20, 3.2.1.26, 3.2.1.48), encoded by g3404 or g3411. Included by getKEGGModelFromOrganism (using HMMs)
- D-Glucose 1-phosphate <-> alpha-D-Glucose 6-phosphate in the system. alpha-D-Glucose 1-phosphate 1,6-phosphomutase (EC 5.4.2.2, 5.4.2.5), encoded by g0542 or g2440. Included by getKEGGModelFromOrganism (using HMMs)
- ATP + alpha-D-Glucose <-> ADP + alpha-D-Glucose 6-phosphate in the system. ATP:alpha-D-glucose 6-phosphotransferase (EC 2.7.1.1, 2.7.1.2), encoded by g3433. Included by getKEGGModelFromOrganism (using HMMs)
- NAD+ + D-Galactose <-> NADH + H+ + D-Galactono-1,4-lactone in the system. D-galactose:NAD+ 1-oxidoreductase (EC 1.1.1.48), encoded by g0124. Included by getKEGGModelFromOrganism (using HMMs)
- NADP+ + D-Galactose <-> NADPH + H+ + D-Galactono-1,4-lactone in the system. D-Galactose:NADP+ 1-oxidoreductase (EC 1.1.1.48, 1.1.1.120), encoded by g0124. Included by getKEGGModelFromOrganism (using HMMs)
- NAD+ + Galactitol -> NADH + H+ + D-Tagatose in the system. galactitol:NAD+ 2-oxidoreductase (EC 1.1.1.16), encoded by g3004. Included by getKEGGModelFromOrganism (using HMMs)
- ATP + D-Tagatose 6-phosphate <-> ADP + D-Tagatose 1,6-bisphosphate in the system. ATP:D-tagatose-6-phosphate 1-phosphotransferase (EC 2.7.1.11, 2.7.1.56, 2.7.1.144), encoded by g0074. Included by getKEGGModelFromOrganism (using HMMs)
- H2O + N-Acetyl-D-galactosamine 6-phosphate -> Acetate + D-Galactosamine 6-phosphate in the system. N-acetyl-D-galactosamine 6-phosphate amidohydrolase (EC 3.5.1.25), encoded by g3042. Included by getKEGGModelFromOrganism (using HMMs)

Genes: g3404, g3411, g0542, g2440, g0124, g3433, g3004, g0074, g3042